518.0 (lanl/friendlyNets): Glyoxylate and dicarboxylate metabolism
Organism: Bordetella bronchiseptica
13 reactions and 22 genes.
The model file names no subsystems; reactions are grouped by the subsystem or pathway that their identifiers have in BiGG, VMH, KEGG or MetaCyc, so a group may be only a fragment of its pathway.

1. (R)-Glycerate:NAD+ oxidoreductase, EC 1.1.1.60
   NAD + Glycerate ⇌ Tartronate semialdehyde + NADH + H+  (cytosol)
   Genes: QIY00141.1

2. hydroxypyruvate aldose-ketose-isomerase, EC 5.3.1.22
   Hydroxypyruvate ⇌ Tartronate semialdehyde  (cytosol)
   Genes: QIX98930.1

3. (R)-Glycerate:NADP+ oxidoreductase, EC 1.1.1.60
   NADP + Glycerate ⇌ NADPH + H+ + Tartronate semialdehyde  (cytosol)
   Genes: QIY00141.1

4. isocitrate glyoxylate-lyase (succinate-forming), EC 4.1.3.1
   Isocitrate ⇌ Glyoxalate + Succinate  (cytosol)
   Genes: QIY00017.1 or QIY02574.1

5. Glycolate:NADP+ oxidoreductase, EC 1.1.1.26, 1.1.1.79
   Glycolate + NADP ⇌ NADPH + Glyoxalate + H+  (cytosol)
   Genes: QIY02261.1

6. (R,R)-tartrate hydro-lyase (oxaloacetate-forming), EC 4.2.1.32
   Tartrate → H2O + Oxaloacetate  (cytosol)
   Genes: QIY01214.1 or QIY01213.1

7. (R)-3-Hydroxybutanoyl-CoA:NADP+ oxidoreductase, EC 1.1.1.36
   (R)-3-Hydroxybutanoyl-CoA + NADP ⇌ NADPH + H+ + Acetoacetyl-CoA  (cytosol)
   Genes: QIX99572.1

8. hydrogen-peroxide:hydrogen-peroxide oxidoreductase, EC 1.11.1.21, 1.11.1.6
   2 H2O + O2 → 2 H2O2  (cytosol)
   Genes: QIY00859.1

9. 10-Formyltetrahydrofolate amidohydrolase, EC 3.5.1.10
   H2O + 10-Formyltetrahydrofolate → Formate + H+ + Tetrahydrofolate  (cytosol)
   Genes: QIX99872.1 or QIX99976.1

10. Formate:NAD+ oxidoreductase, EC 1.17.1.9, 1.2.1.2
   NAD + Formate → NADH + CO2  (cytosol)
   Genes: QIX99176.1 or QIY02063.1 or QIY02064.1 or QIY02060.1 or QIY02062.1 or QIY02141.1

11. L-Glutamate:ferredoxin oxidoreductase (transaminating), EC 1.4.7.1
   2 Oxidizedferredoxin + 2 L-Glutamate ⇌ 2 Reducedferredoxin + 2-Oxoglutarate + L-Glutamine + 2 H+  (cytosol)
   Genes: QIX99322.1

12. 2-Phosphoglycolate phosphohydrolase, EC 3.1.3.18
   2-Phosphoglycolate + H2O → Phosphate + Glycolate  (cytosol)
   Genes: QIY00524.1 or QIX99515.1 or QIX99515.1 or QIX99685.1

13. Glycolate:oxygen 2-oxidoreductase, EC 1.1.3.15
   O2 + Glycolate → H2O2 + Glyoxalate  (cytosol)
   Genes: QIX99354.1

Genes: QIY00141.1, QIY00017.1, QIY02574.1, QIY01214.1, QIY01213.1, QIY02261.1, QIX98930.1, QIX99572.1, QIY00859.1, QIX99354.1, QIX99872.1, QIX99976.1, QIX99322.1, QIX99176.1, QIY02063.1, QIY02064.1, QIY02060.1, QIY02062.1, QIY02141.1, QIY00524.1, QIX99515.1, QIX99685.1